A KEGG organism pathway
Organism: Wolbachia endosymbiont of Aedes aegypti (Prokaryotes > Bacteria > Alphaproteobacteria > Wolbachia)
The steps and any description are KEGG's general ones. This genome's genes are matched to them by orthology.

Genes
- L0Z57_04120: DegQ family serine endoprotease [K04771; EC 3.4.21.107]
- L0Z57_00330: TolC family protein [K12340]

The pathway described above: Cationic antimicrobial peptide (CAMP) resistance - Wolbachia endosymbiont of Aedes aegypti
KEGG pathway weg01503
Class: Human Diseases > Drug resistance: antimicrobial
